53443.0 (lanl/friendlyNets): Citrate cycle (TCA cycle)
Organism: Blautia hydrogenotrophica
10 reactions and 28 genes.
The model file names no subsystems; reactions are grouped by the subsystem or pathway that their identifiers have in BiGG, VMH, KEGG or MetaCyc, so a group may be only a fragment of its pathway.

1. Pyruvate:carbon-dioxide ligase (ADP-forming), EC 6.4.1.1
   ATP + Pyruvate + H2CO3 -> ADP + Phosphate + Oxaloacetate + H+  (cytosol)
   Genes: WP_021845346.1

2. (S)-malate:NAD+ oxidoreductase, EC 1.1.1.299, 1.1.1.37
   L-Malate + NAD <-> NADH + Oxaloacetate + H+  (cytosol)
   Genes: WP_005952172.1

3. acetyl-CoA:oxaloacetate C-acetyltransferase (thioester-hydrolysing), EC 2.3.3.1, 2.3.3.16, 2.3.3.3
   H2O + Acetyl-CoA + Oxaloacetate -> CoA + H+ + Citrate  (cytosol)
   Genes: WP_005946232.1 or WP_005946418.1

4. citrate hydro-lyase (cis-aconitate-forming), EC 4.2.1.3, 4.2.1.4
   Citrate <-> H2O + cis-Aconitate  (cytosol)
   Genes: WP_055164253.1

5. isocitrate hydro-lyase (cis-aconitate-forming), EC 4.2.1.3
   Isocitrate <-> cis-Aconitate + H2O  (cytosol)
   Genes: WP_055164253.1

6. Succinate:CoA ligase (ADP-forming), EC 6.2.1.5
   ATP + CoA + Succinate -> Succinyl-CoA + ADP + Phosphate  (cytosol)
   Genes: WP_005949563.1 and WP_005949561.1

7. (S)-malate hydro-lyase (fumarate-forming), EC 4.2.1.2
   L-Malate <-> H2O + Fumarate  (cytosol)
   Genes: WP_005952469.1 or WP_005952468.1

8. Isocitrate:NADP+ oxidoreductase (decarboxylating), EC 1.1.1.42
   Isocitrate + NADP <-> NADPH + H+ + Oxalosuccinate  (cytosol)
   Genes: WP_005945422.1

9. oxalosuccinate carboxy-lyase (2-oxoglutarate-forming), EC 1.1.1.42, 4.1.1.-
   Oxalosuccinate + H+ -> 2-Oxoglutarate + CO2  (cytosol)
   Genes: WP_005945422.1

10. 2-oxoglutarate:ferredoxin oxidoreductase (decarboxylating), EC 1.2.7.3
   CoA + 2-Oxoglutarate + 2 Oxidizedferredoxin -> CO2 + H+ + Succinyl-CoA + 2 Reducedferredoxin  (cytosol)
   Genes: WP_005945840.1 or WP_005949557.1 or WP_005949857.1 or WP_021845019.1 or WP_005951281.1 or WP_005950947.1 or WP_005945842.1 or WP_005950949.1 or WP_005945839.1 or WP_040350787.1 or WP_005949859.1 or WP_005949559.1 or WP_021845202.1 or WP_005945841.1 or WP_021844803.1 or WP_260784523.1 or WP_021845018.1 or WP_005950945.1

Genes: WP_005945422.1, WP_021845346.1, WP_005952172.1, WP_005949563.1, WP_005949561.1, WP_005952469.1, WP_005952468.1, WP_055164253.1, WP_005946232.1, WP_005946418.1, WP_005945840.1, WP_005949557.1, WP_005949857.1, WP_021845019.1, WP_005951281.1, WP_005950947.1, WP_005945842.1, WP_005950949.1, WP_005945839.1, WP_040350787.1, WP_005949859.1, WP_005949559.1, WP_021845202.1, WP_005945841.1, WP_021844803.1, WP_260784523.1, WP_021845018.1, WP_005950945.1